Tyrosine metabolism in Escherichia coli KTE76
Subsystem of AGORA2 Escherichia coli KTE76, a genome-scale metabolic model of Escherichia coli KTE76, version 2.01. It holds 9 reactions and 22 genes.

1. 3, 4-Dihydroxyphenylethyleneglycol:NAD+ Oxidoreductase, EC 1.1.1.1
   3,4-Dihydroxymandelaldehyde + H+ + NADH <=> 3,4-Dihydroxyphenylethyleneglycol + NAD+  (cytosol)
   Genes: A1UO_RS18215 or WP_001519241.1 or A1UO_RS05980 or A1UO_RS23070 or A1UO_RS16935 or WP_001058802.1 or WP_000645196.1 or A1UO_RS02095 or WP_000135343.1 or WP_001362455.1

2. Arogenate dehydrogenase (NAD+), EC 1.3.1.43
   L-Arogenate + NAD+ <=> CO2 + NADH + L-tyrosine  (cytosol)
   Genes: 1182683.3.2801_10_23.peg

3. 2-iminoacetate synthase
   S-Adenosyl-L-methionine + NADPH + L-tyrosine <=> 5-Deoxyadenosine + H+ + Iminoglycine + L-methionine + NADP+ + p-Cresol  (cytosol)
   Genes: 1182683.3.4422.peg

4. Tyrosine Transaminase, EC 2.6.1.1, 2.6.1.5, 2.6.1.57, 2.6.1.9
   2-Oxoglutarate + L-tyrosine <=> 3-(4-hydroxyphenyl)pyruvate + L-glutamate  (cytosol)
   Genes: 1182683.3.1574_21.peg or 1182683.3.2191_20.peg or 1182683.3.2843_21.peg or 1182683.3.4492_16.peg or 1182683.3.4915_21.peg or 1182683.3.967_21.peg

5. 4-Hydroxyphenylpyruvate:oxygen oxidoreductase (decarboxylating)
   2 3-(4-hydroxyphenyl)pyruvate + O2 => 2 4-hydroxyphenylacetate + 2 CO2  (cytosol)
   Genes: WP_000815339.1

6. 3-Maleylpyruvate cis-trans-isomerase
   Maleylpyruvate <=> 3-Fumarylpyruvate  (cytosol)
   Genes: WP_000861334.1

7. prephenate dehydrogenase, EC 1.3.1.12
   NAD+ + Prephenate => 3-(4-hydroxyphenyl)pyruvate + CO2 + NADH  (cytosol)
   Genes: 1182683.3.2801_10_23.peg

8. PrephenateNADP+ oxidoreductase(decarboxylating), EC 1.3.1.13
   NADP+ + Prephenate => 3-(4-hydroxyphenyl)pyruvate + CO2 + NADPH  (cytosol)
   Genes: A1UO_RS11410

9. Tyramine:Oxygen Oxidoreductase (Deaminating) (Flavin-Containing) (Cytosol), EC 1.4.3.21, 1.4.3.4, 1.4.9.2, 1.4.99.4
   H2O + O2 + Tyramine => (4-hydroxyphenyl)acetaldehyde + Hydrogen peroxide + Ammonium  (cytosol)
   Genes: A1UO_RS17370

Genes: 1182683.3.4422.peg, A1UO_RS18215, WP_001519241.1, A1UO_RS05980, A1UO_RS23070, A1UO_RS16935, WP_001058802.1, WP_000645196.1, A1UO_RS02095, WP_000135343.1, WP_001362455.1, WP_000815339.1, 1182683.3.2801_10_23.peg, WP_000861334.1, A1UO_RS11410, A1UO_RS17370, 1182683.3.1574_21.peg, 1182683.3.2191_20.peg, 1182683.3.2843_21.peg, 1182683.3.4492_16.peg, 1182683.3.4915_21.peg, 1182683.3.967_21.peg